A KEGG organism pathway
Organism: Microbacterium sp. HA-8 (Prokaryotes > Bacteria > Actinomycetota > Microbacterium)
Derived from the reference map by orthology, which does not show that the pathway is active here.

Reactions
  4-Chlorocatechol => 3-Chloro-cis,cis-muconate. 4-Chlorocatechol + Oxygen <=> 3-Chloro-cis,cis-muconate (R04258, EC 1.13.11.1). Catalysed by catechol 1,2-dioxygenase: catA (AB2L57_02310).
  4-Chlorocatechol => 5-Chloro-2-hydroxymuconic semialdehyde. 4-Chlorocatechol + Oxygen <=> 5-Chloro-2-hydroxymuconic semialdehyde (R05406, EC 1.13.11.2). Catalysed by catechol 2,3-dioxygenase: AB2L57_00640.
  Tetrachlorocatechol => Tetrachloro-cis,cis-muconate. Tetrachlorocatechol + Oxygen <=> Tetrachloro-cis,cis-muconate (R09134, EC 1.13.11.1). Catalysed by catechol 1,2-dioxygenase: catA.

The pathway described above: Chlorocyclohexane and chlorobenzene degradation - Microbacterium sp. HA-8
KEGG pathway mici00361
Class: Metabolism > Xenobiotics biodegradation and metabolism
